Pathway: Biotin metabolism - Enterobacter hormaechei subsp. xiangfangensis 34399
KEGG pathway eclx00780
Organism: Enterobacter hormaechei subsp. xiangfangensis 34399 (Prokaryotes > Bacteria > Enterobacteria > Enterobacter)
Genes are placed on KEGG's reference pathway by orthology. The organism may not use every step.
Class: Metabolism > Metabolism of cofactors and vitamins

Biotin (vitamin H or vitamin B7) is the essential cofactor of biotin-dependent carboxylases, such as pyruvate carboxylase and acetyl-CoA carboxylase. Mammals cannot synthesize biotin, while in bacteria, fungi, and plants it is synthesized from pimelate thioester through different pathways. In E. coli and many organisms, pimelate thioester is derived from malonyl-ACP. The pathway starts with the methylation to malonyl-ACP methyl ester, followed by the fatty acid chain elongation cycle to form pimeloyl-ACP methyl ester, which is then demethylated to form pimeloyl-ACP. Pimeloyl-ACP is converted to biotin through the final four steps in the biotin bicyclic ring assembly, which are conserved among biotin-producing organisms. In B. subtilis, biotin is derived from pimeloyl-ACP formed by oxidative cleavage of long-chain acyl-ACPs. Some bacteria synthesize biotin from pimeloyl-CoA derived from pimelate. Biotin is covalently attached to biotin-dependent carboxylase by biotin protein ligase, also known as holocarboxylase synthase in mammals, to form an active holocarboxylase. After degradation of the biotinylated carboxylase into biocytin, it is further degraded by biotinidase to release free biotin, which is recycled in holocarboxylase synthesis. Biotin is catabolized by beta-oxidation of the valeric acid side chain or oxidation of sulfur in the heterocyclic ring.

Pimeloyl-ACP biosynthesis, BioC-BioH pathway, malonyl-ACP => pimeloyl-ACP (module M00572, complete in this genome):
1) Malonyl-[acyl-carrier protein] => Malonyl-[acp] methyl ester. S-Adenosyl-L-methionine + Malonyl-[acyl-carrier protein] <=> S-Adenosyl-L-homocysteine + Malonyl-[acp] methyl ester (R09543, EC 2.1.1.197). Catalysed by malonyl-CoA O-methyltransferase: LI66_06510.
2) Malonyl-[acp] methyl ester => 3-Ketoglutaryl-[acp] methyl ester. Malonyl-[acp] methyl ester + Malonyl-[acyl-carrier protein] <=> 3-Ketoglutaryl-[acp] methyl ester + CO2 + Acyl-carrier protein (R10115, EC 2.3.1.179, 2.3.1.41). Catalysed by 3-oxoacyl-[acyl-carrier-protein] synthase I: LI66_15555, LI66_21380; 3-oxoacyl-[acyl-carrier-protein] synthase II: LI66_08290, LI66_21395.
3) 3-Ketoglutaryl-[acp] methyl ester => 3-Hydroxyglutaryl-[acp] methyl ester. 3-Ketoglutaryl-[acp] methyl ester + NADPH + H+ <=> 3-Hydroxyglutaryl-[acp] methyl ester + NADP+ (R10116, EC 1.1.1.100). Catalysed by 3-oxoacyl-[acyl-carrier protein] reductase: LI66_05715, fabG (LI66_08280), fabG (LI66_21390).
4) 3-Hydroxyglutaryl-[acp] methyl ester => Enoylglutaryl-[acp] methyl ester. 3-Hydroxyglutaryl-[acp] methyl ester <=> Enoylglutaryl-[acp] methyl ester + H2O (R10117, EC 4.2.1.59). Catalysed by 3-hydroxyacyl-[acyl-carrier-protein] dehydratase: LI66_04125.
5) Enoylglutaryl-[acp] methyl ester => Glutaryl-[acp] methyl ester. Enoylglutaryl-[acp] methyl ester + NADPH + H+ <=> Glutaryl-[acp] methyl ester + NADP+ (R10118, EC 1.3.1.10). Catalysed by enoyl-[acyl-carrier protein] reductase I: LI66_12125.
6) Glutaryl-[acp] methyl ester => 3-Ketopimeloyl-[acp] methyl ester. Glutaryl-[acp] methyl ester + Malonyl-[acyl-carrier protein] <=> 3-Ketopimeloyl-[acp] methyl ester + CO2 + Acyl-carrier protein (R10119, EC 2.3.1.179, 2.3.1.41). Catalysed by 3-oxoacyl-[acyl-carrier-protein] synthase I: LI66_15555, LI66_21380; 3-oxoacyl-[acyl-carrier-protein] synthase II: LI66_08290, LI66_21395.
7) 3-Ketopimeloyl-[acp] methyl ester => 3-Hydroxypimeloyl-[acp] methyl ester. 3-Ketopimeloyl-[acp] methyl ester + NADPH + H+ <=> 3-Hydroxypimeloyl-[acp] methyl ester + NADP+ (R10120, EC 1.1.1.100). Catalysed by 3-oxoacyl-[acyl-carrier protein] reductase: LI66_05715, fabG.
8) 3-Hydroxypimeloyl-[acp] methyl ester => Enoylpimeloyl-[acp] methyl ester. 3-Hydroxypimeloyl-[acp] methyl ester <=> Enoylpimeloyl-[acp] methyl ester + H2O (R10121, EC 4.2.1.59). Catalysed by 3-hydroxyacyl-[acyl-carrier-protein] dehydratase: LI66_04125.
9) Enoylpimeloyl-[acp] methyl ester => Pimeloyl-[acyl-carrier protein] methyl ester. Enoylpimeloyl-[acp] methyl ester + NADPH + H+ <=> Pimeloyl-[acyl-carrier protein] methyl ester + NADP+ (R10122, EC 1.3.1.10). Catalysed by enoyl-[acyl-carrier protein] reductase I: LI66_12125.
10) Pimeloyl-[acyl-carrier protein] methyl ester => Pimeloyl-[acyl-carrier protein]. Pimeloyl-[acyl-carrier protein] methyl ester + H2O <=> Pimeloyl-[acyl-carrier protein] + Methanol (R09725, EC 3.1.1.85). Catalysed by pimeloyl-[acyl-carrier protein] methyl ester esterase: LI66_21025.

Biotin biosynthesis, pimeloyl-ACP/CoA => biotin (module M00123, complete in this genome):
1) Pimeloyl-[acyl-carrier protein] => 8-Amino-7-oxononanoate. Pimeloyl-[acyl-carrier protein] + L-Alanine <=> 8-Amino-7-oxononanoate + Acyl-carrier protein + CO2 (R10124, EC 2.3.1.47). Catalysed by 8-amino-7-oxononanoate synthase: LI66_06505.
2) New starting compound: Pimeloyl-CoA => 8-Amino-7-oxononanoate. Pimeloyl-CoA + L-Alanine <=> 8-Amino-7-oxononanoate + CoA + CO2 (R03210, EC 2.3.1.47). Catalysed by 8-amino-7-oxononanoate synthase: LI66_06505.
3) 8-Amino-7-oxononanoate => 7,8-Diaminononanoate. S-Adenosyl-L-methionine + 8-Amino-7-oxononanoate <=> S-Adenosyl-4-methylthio-2-oxobutanoate + 7,8-Diaminononanoate (R03231, EC 2.6.1.62). Catalysed by adenosylmethionine---8-amino-7-oxononanoate aminotransferase: LI66_06495.
4) 7,8-Diaminononanoate => Dethiobiotin. ATP + 7,8-Diaminononanoate + CO2 <=> ADP + Orthophosphate + Dethiobiotin (R03182, EC 6.3.3.3). Catalysed by dethiobiotin synthetase: bioD (LI66_06515), LI66_09985.
5) Dethiobiotin => Biotin. Dethiobiotin + Sulfur donor + 2 S-Adenosyl-L-methionine + 2 e- + 2 H+ <=> Biotin + 2 L-Methionine + 2 5'-Deoxyadenosine (R01078, EC 2.8.1.6). Catalysed by biotin synthase: LI66_06500.

Further reactions:
  8-Amino-7-(carboxyamino)nonanoate => Dethiobiotin. 8-Amino-7-(carboxyamino)nonanoate + ATP <=> Dethiobiotin + ADP + Orthophosphate (R12934, EC 6.3.3.3). Catalysed by dethiobiotin synthetase: bioD, LI66_09985.
  Biotin => Biotinyl-5'-AMP. ATP + Biotin <=> Diphosphate + Biotinyl-5'-AMP (R01074, EC 6.3.4.15). Catalysed by BirA family transcriptional regulator, biotin operon repressor / biotin---[acetyl-CoA-carboxylase] ligase: LI66_21745.
  Biotinyl-5'-AMP => Holo-[carboxylase]. Biotinyl-5'-AMP + Apo-[carboxylase] <=> AMP + Holo-[carboxylase] (R05145, EC 6.3.4.15). Catalysed by BirA family transcriptional regulator, biotin operon repressor / biotin---[acetyl-CoA-carboxylase] ligase: LI66_21745.
  Biotin sulfoxide => Biotin. Biotin sulfoxide + NADPH + H+ <=> Biotin + NADP+ + H2O (R10127, EC 1.-.-.-). Catalysed by biotin/methionine sulfoxide reductase: LI66_01145.

Modules complete in this genome:
  Biotin biosynthesis, pimeloyl-ACP/CoA => biotin (M00123)
  Pimeloyl-ACP biosynthesis, BioC-BioH pathway, malonyl-ACP => pimeloyl-ACP (M00572)
